One subsystem of Mergem of CHO translated to metanetx (mergem v1.1.0) (natJimenez/eukaryo_methods), a genome-scale metabolic model of an organism or community that the file does not name: 7 reactions and 40 genes.

- a 1-acyl-2-arachidonoyl-sn-glycero-3-phospho-D-myo-inositol 4,5-bisphosphate + H2O => an 1-acyl-2-arachidonoyl-sn-glycerol + D-myo-inositol (1,4,5)-trisphosphate + H+ in the cytosol. phosphatidylinositol phospholipase C, encoded by gp_EGV__NINE____FOUR____NINE____ZERO____FIVE______FOUR____SIX______ONE__ or gp_EGV__NINE____FOUR____FOUR____EIGHT____THREE______FOUR____SIX______ONE__ or gp_EGV__NINE____FIVE____FIVE____EIGHT____TWO______FOUR____SIX______ONE__ or gp_EGV__NINE____THREE____ONE____SEVEN____TWO______FOUR____SIX______ONE__ or gp_EGW__ONE____FOUR____NINE____ZERO____TWO______FOUR____SIX______ONE__ or gp_EGV__NINE____FOUR____ONE____FOUR____ZERO______FOUR____SIX______ONE__ or gp_EGW__ZERO____EIGHT____THREE____SEVEN____TWO______FOUR____SIX______ONE__ or gp_EGV__NINE____THREE____FIVE____SIX____THREE______FOUR____SIX______ONE__ or gp_EGW__ONE____FOUR____EIGHT____FIVE____ONE______FOUR____SIX______ONE__ or gp_EGV__NINE____THREE____ZERO____EIGHT____TWO______FOUR____SIX______ONE__ or gp_EGW__ZERO____THREE____FIVE____NINE____ZERO______FOUR____SIX______ONE__ or gp_EGW__ZERO____FOUR____TWO____THREE____NINE______FOUR____SIX______ONE__ or gp_EGW__ZERO____FOUR____FOUR____SEVEN____SIX______FOUR____SIX______ONE__ or gp_EGW__ONE____TWO____THREE____ONE____FIVE______FOUR____SIX______ONE__ or gp_EGW__ONE____ONE____EIGHT____EIGHT____SEVEN______FOUR____SIX______ONE__ or gp_EGV__NINE____TWO____SIX____SEVEN____FOUR______FOUR____SIX______ONE__ or gp_EGW__ZERO____EIGHT____TWO____ZERO____THREE______FOUR____SIX______ONE__ or gp_EGV__NINE____TWO____TWO____ONE____TWO______FOUR____SIX______ONE__ or gp_EGV__NINE____THREE____ZERO____EIGHT____ZERO______FOUR____SIX______ONE__ or gp_EGW__ZERO____EIGHT____THREE____SEVEN____SIX______FOUR____SIX______ONE__ or gp_EGW__ZERO____FIVE____FOUR____SIX____ZERO______FOUR____SIX______ONE__ or gp_EGW__ZERO____EIGHT____THREE____SEVEN____ONE______FOUR____SIX______ONE__ or gp_EGW__ZERO____TWO____EIGHT____FIVE____TWO______FOUR____SIX______ONE__ or gp_EGV__NINE____THREE____ZERO____NINE____SEVEN______FOUR____SIX______ONE__ or gp_EGV__NINE____EIGHT____SIX____EIGHT____TWO______FOUR____SIX______ONE__.
- an 1-acyl-2-arachidonoyl-sn-glycerol + H2O => 2-arachidonoylglycerol + a fatty acid + H+ in the cytosol. RXN-20522, no gene assigned.
- a 1-acyl-2-arachidonoyl-sn-glycerol 3-phosphate + H2O => an 1-acyl-2-arachidonoyl-sn-glycerol + phosphate in the cytosol. phosphatidate phosphatase, encoded by gp_EGW__ONE____TWO____ONE____SIX____SEVEN______FOUR____SIX______ONE__ or gp_EGV__NINE____THREE____ONE____ZERO____ONE______FOUR____SIX______ONE__ or gp_EGV__NINE____SIX____ONE____SEVEN____TWO______FOUR____SIX______ONE__ or gp_EGW__ZERO____ONE____SIX____ZERO____ZERO______FOUR____SIX______ONE__ or gp_EGV__NINE____THREE____TWO____ZERO____EIGHT______FOUR____SIX______ONE__ or gp_EGV__NINE____FOUR____SIX____SIX____FOUR______FOUR____SIX______ONE__ or gp_EGW__ZERO____FIVE____SEVEN____ZERO____NINE______FOUR____SIX______ONE__ or gp_EGV__NINE____NINE____FOUR____SEVEN____ONE______FOUR____SIX______ONE__ or gp_EGW__ONE____THREE____FIVE____SIX____ONE______FOUR____SIX______ONE__ or gp_EGV__NINE____SIX____NINE____FOUR____SIX______FOUR____SIX______ONE__ or gp_EGV__NINE____SIX____NINE____FOUR____THREE______FOUR____SIX______ONE__ or gp_EGW__ZERO____TWO____EIGHT____THREE____NINE______FOUR____SIX______ONE__ or gp_EGV__NINE____ONE____SEVEN____ONE____TWO______FOUR____SIX______ONE__ or gp_EGV__NINE____NINE____FOUR____FIVE____TWO______FOUR____SIX______ONE__ or gp_EGW__ZERO____EIGHT____FOUR____NINE____THREE______FOUR____SIX______ONE__.
- a 1-acyl-2-arachidonoyl-sn-glycero-3-phospho-D-myo-inositol 4,5-bisphosphate + H2O => 2-arachidonoyl-sn-glycero-3-phospho-D-myo-inositol 4,5-bisphosphate + a fatty acid + H+ in the cytosol. RXN-20521, no gene assigned.
- 2-arachidonoyl-sn-glycero-3-phospho-D-myo-inositol 4,5-bisphosphate + H2O => 2-arachidonoylglycerol + D-myo-inositol (1,4,5)-trisphosphate + H+ in the cytosol. phosphatidylinositol phospholipase C, encoded by gp_EGV__NINE____FOUR____NINE____ZERO____FIVE______FOUR____SIX______ONE__ or gp_EGV__NINE____FOUR____FOUR____EIGHT____THREE______FOUR____SIX______ONE__ or gp_EGV__NINE____FIVE____FIVE____EIGHT____TWO______FOUR____SIX______ONE__ or gp_EGV__NINE____THREE____ONE____SEVEN____TWO______FOUR____SIX______ONE__ or gp_EGW__ONE____FOUR____NINE____ZERO____TWO______FOUR____SIX______ONE__ or gp_EGV__NINE____FOUR____ONE____FOUR____ZERO______FOUR____SIX______ONE__ or gp_EGW__ZERO____EIGHT____THREE____SEVEN____TWO______FOUR____SIX______ONE__ or gp_EGW__ONE____FOUR____EIGHT____FIVE____ONE______FOUR____SIX______ONE__ or gp_EGV__NINE____THREE____FIVE____SIX____THREE______FOUR____SIX______ONE__ or gp_EGV__NINE____THREE____ZERO____EIGHT____TWO______FOUR____SIX______ONE__ or gp_EGW__ZERO____THREE____FIVE____NINE____ZERO______FOUR____SIX______ONE__ or gp_EGW__ZERO____FOUR____TWO____THREE____NINE______FOUR____SIX______ONE__ or gp_EGW__ZERO____FOUR____FOUR____SEVEN____SIX______FOUR____SIX______ONE__ or gp_EGW__ONE____TWO____THREE____ONE____FIVE______FOUR____SIX______ONE__ or gp_EGW__ONE____ONE____EIGHT____EIGHT____SEVEN______FOUR____SIX______ONE__ or gp_EGV__NINE____TWO____SIX____SEVEN____FOUR______FOUR____SIX______ONE__ or gp_EGW__ZERO____EIGHT____TWO____ZERO____THREE______FOUR____SIX______ONE__ or gp_EGV__NINE____TWO____TWO____ONE____TWO______FOUR____SIX______ONE__ or gp_EGV__NINE____THREE____ZERO____EIGHT____ZERO______FOUR____SIX______ONE__ or gp_EGW__ZERO____EIGHT____THREE____SEVEN____SIX______FOUR____SIX______ONE__ or gp_EGW__ZERO____FIVE____FOUR____SIX____ZERO______FOUR____SIX______ONE__ or gp_EGW__ZERO____EIGHT____THREE____SEVEN____ONE______FOUR____SIX______ONE__ or gp_EGW__ZERO____TWO____EIGHT____FIVE____TWO______FOUR____SIX______ONE__ or gp_EGV__NINE____THREE____ZERO____NINE____SEVEN______FOUR____SIX______ONE__ or gp_EGV__NINE____EIGHT____SIX____EIGHT____TWO______FOUR____SIX______ONE__.
- a 1-acyl-2-arachidonoyl-phosphatidylcholine + H2O => an 1-acyl-2-arachidonoyl-sn-glycerol + phosphocholine + H+ in the cytosol. RXN-20534, no gene assigned.
- 2-arachidonoyl-sn-glycerol 3-phosphate + H2O => 2-arachidonoylglycerol + phosphate in the cytosol. RXN-20529, no gene assigned.

Genes: gp_EGV__NINE____FOUR____NINE____ZERO____FIVE______FOUR____SIX______ONE__, gp_EGV__NINE____FOUR____FOUR____EIGHT____THREE______FOUR____SIX______ONE__, gp_EGV__NINE____FIVE____FIVE____EIGHT____TWO______FOUR____SIX______ONE__, gp_EGV__NINE____THREE____ONE____SEVEN____TWO______FOUR____SIX______ONE__, gp_EGW__ONE____FOUR____NINE____ZERO____TWO______FOUR____SIX______ONE__, gp_EGV__NINE____FOUR____ONE____FOUR____ZERO______FOUR____SIX______ONE__, gp_EGW__ZERO____EIGHT____THREE____SEVEN____TWO______FOUR____SIX______ONE__, gp_EGV__NINE____THREE____FIVE____SIX____THREE______FOUR____SIX______ONE__, gp_EGW__ONE____FOUR____EIGHT____FIVE____ONE______FOUR____SIX______ONE__, gp_EGV__NINE____THREE____ZERO____EIGHT____TWO______FOUR____SIX______ONE__, gp_EGW__ZERO____THREE____FIVE____NINE____ZERO______FOUR____SIX______ONE__, gp_EGW__ZERO____FOUR____TWO____THREE____NINE______FOUR____SIX______ONE__, gp_EGW__ZERO____FOUR____FOUR____SEVEN____SIX______FOUR____SIX______ONE__, gp_EGW__ONE____TWO____THREE____ONE____FIVE______FOUR____SIX______ONE__, gp_EGW__ONE____ONE____EIGHT____EIGHT____SEVEN______FOUR____SIX______ONE__, gp_EGV__NINE____TWO____SIX____SEVEN____FOUR______FOUR____SIX______ONE__, gp_EGW__ZERO____EIGHT____TWO____ZERO____THREE______FOUR____SIX______ONE__, gp_EGV__NINE____TWO____TWO____ONE____TWO______FOUR____SIX______ONE__, gp_EGV__NINE____THREE____ZERO____EIGHT____ZERO______FOUR____SIX______ONE__, gp_EGW__ZERO____EIGHT____THREE____SEVEN____SIX______FOUR____SIX______ONE__, gp_EGW__ZERO____FIVE____FOUR____SIX____ZERO______FOUR____SIX______ONE__, gp_EGW__ZERO____EIGHT____THREE____SEVEN____ONE______FOUR____SIX______ONE__, gp_EGW__ZERO____TWO____EIGHT____FIVE____TWO______FOUR____SIX______ONE__, gp_EGV__NINE____THREE____ZERO____NINE____SEVEN______FOUR____SIX______ONE__, gp_EGV__NINE____EIGHT____SIX____EIGHT____TWO______FOUR____SIX______ONE__, gp_EGW__ONE____TWO____ONE____SIX____SEVEN______FOUR____SIX______ONE__, gp_EGV__NINE____THREE____ONE____ZERO____ONE______FOUR____SIX______ONE__, gp_EGV__NINE____SIX____ONE____SEVEN____TWO______FOUR____SIX______ONE__, gp_EGW__ZERO____ONE____SIX____ZERO____ZERO______FOUR____SIX______ONE__, gp_EGV__NINE____THREE____TWO____ZERO____EIGHT______FOUR____SIX______ONE__, gp_EGV__NINE____FOUR____SIX____SIX____FOUR______FOUR____SIX______ONE__, gp_EGW__ZERO____FIVE____SEVEN____ZERO____NINE______FOUR____SIX______ONE__, gp_EGV__NINE____NINE____FOUR____SEVEN____ONE______FOUR____SIX______ONE__, gp_EGW__ONE____THREE____FIVE____SIX____ONE______FOUR____SIX______ONE__, gp_EGV__NINE____SIX____NINE____FOUR____SIX______FOUR____SIX______ONE__, gp_EGV__NINE____SIX____NINE____FOUR____THREE______FOUR____SIX______ONE__, gp_EGW__ZERO____TWO____EIGHT____THREE____NINE______FOUR____SIX______ONE__, gp_EGV__NINE____ONE____SEVEN____ONE____TWO______FOUR____SIX______ONE__, gp_EGV__NINE____NINE____FOUR____FIVE____TWO______FOUR____SIX______ONE__, gp_EGW__ZERO____EIGHT____FOUR____NINE____THREE______FOUR____SIX______ONE__

Subsystem: 2-arachidonoylglycerol biosynthesis